One subsystem of LPlantarum (Anna-cell/mimeco), a genome-scale metabolic model of an organism or community that the file does not name: 4 reactions and 1 gene.

- CDPcholine + 1,2-Diacyl-sn-glycerol → H+ + CMP + Lecithin in the cytosol. CDP-choline:1,2-diacyl-sn-glycerol cholinephosphotransferase (EC 2.7.8.2, 2.7.8.16), encoded by WP_003640988.1.
- CDPcholine + 1-Alkyl-2-acetyl-sn-glycerol ⇌ H+ + CMP + 2-Acetyl-1-alkyl-sn-glycero-3-phosphocholine in the cytosol. CDP-choline:1-alkyl-2-acetylglycerol cholinephosphotransferase (EC 2.7.8.2, 2.7.8.16), encoded by WP_003640988.1.
- 1,2-Diacyl-sn-glycerol + CMP-2-trimethylaminoethylphosphonate ⇌ H+ + CMP + Diacylglyceryl-2-trimethylaminoethylphosphonate in the cytosol. CMP-N-trimethyl-2-aminoethylphosphonate:1,2-diacylglycerol cholinephosphotransferase (EC 2.7.8.2, 2.7.8.16), encoded by WP_003640988.1.
- CDPcholine + 1-Alkyl-2-acylglycerol ⇌ H+ + CMP + 1-Radyl-2-acyl-sn-glycero-3-phosphocholine in the cytosol. rxn07266 (EC 2.7.8.2, 2.7.8.16), encoded by WP_003640988.1.

Subsystem: diacylglycerol biosynthesis (PUFA enrichment in oilseed)